A KEGG organism pathway
Organism: Roseivivax sp. THAF197b (Prokaryotes > Bacteria > Alphaproteobacteria > Roseivivax)
The steps and any description are KEGG's general ones. This genome's genes are matched to them by orthology.

## Reaction sequence 1
(1) Acetyl-CoA <=> Acetoacetyl-CoA. 2 Acetyl-CoA <=> CoA + Acetoacetyl-CoA (R00238, EC 2.3.1.16, 2.3.1.9). Catalysed by acetyl-CoA C-acetyltransferase: thlA (FIV09_02745), fadA1 (FIV09_02790), fadA2 (FIV09_13620), phbA (FIV09_15550), bktB (FIV09_17455), FIV09_18830.
(2) Acetoacetyl-CoA <=> (R)-3-Hydroxybutanoyl-CoA. (R)-3-Hydroxybutanoyl-CoA + NADP+ <=> Acetoacetyl-CoA + NADPH + H+ (R01977, EC 1.1.1.36). Catalysed by acetoacetyl-CoA reductase: phbB (FIV09_15560).
(3) (R)-3-Hydroxybutanoyl-CoA <=> Crotonoyl-CoA. (R)-3-Hydroxybutanoyl-CoA <=> Crotonoyl-CoA + H2O (R03027, EC 4.2.1.55). Catalysed by 3-hydroxybutyryl-CoA dehydratase: phaJ (FIV09_16660).
(4) Crotonoyl-CoA => (2S)-Ethylmalonyl-CoA. (2S)-Ethylmalonyl-CoA + NADP+ <=> Crotonoyl-CoA + CO2 + NADPH + H+ (R09291, EC 1.3.1.85). Catalysed by crotonyl-CoA carboxylase/reductase: ccrA2 (FIV09_01485).
(5) (2S)-Ethylmalonyl-CoA <=> (2R)-Ethylmalonyl-CoA (R09979, EC 5.1.99.1). Catalysed by methylmalonyl-CoA/ethylmalonyl-CoA epimerase: FIV09_00565.
(6) (2R)-Ethylmalonyl-CoA <=> (2S)-Methylsuccinyl-CoA (R09292, EC 5.4.99.63). Catalysed by ethylmalonyl-CoA mutase: scpA1 (FIV09_01475).
(7) (2S)-Methylsuccinyl-CoA => 2-Methylfumaryl-CoA. (2S)-Methylsuccinyl-CoA + Electron-transferring flavoprotein <=> 2-Methylfumaryl-CoA + Reduced electron-transferring flavoprotein (R09293, EC 1.3.8.12). Catalysed by (2S)-methylsuccinyl-CoA dehydrogenase: mmgC3 (FIV09_15425).
(8) 2-Methylfumaryl-CoA <=> L-erythro-3-Methylmalyl-CoA. L-erythro-3-Methylmalyl-CoA <=> 2-Methylfumaryl-CoA + H2O (R05076, EC 4.2.1.148). Catalysed by 2-methylfumaryl-CoA hydratase: FIV09_01395.
(9) L-erythro-3-Methylmalyl-CoA <=> Propanoyl-CoA + Glyoxylate. Propanoyl-CoA + Glyoxylate <=> L-erythro-3-Methylmalyl-CoA (R00934, EC 4.1.3.24). Catalysed by malyl-CoA/(S)-citramalyl-CoA lyase: mcl2 (FIV09_13785).
(10) Glyoxylate <=> L-Malyl-CoA. L-Malyl-CoA <=> Acetyl-CoA + Glyoxylate (R00473, EC 4.1.3.24). Catalysed by malyl-CoA/(S)-citramalyl-CoA lyase: mcl2.
(11) L-Malyl-CoA => (S)-Malate. L-Malyl-CoA + H2O <=> (S)-Malate + CoA (R10612, EC 3.1.2.30). Catalysed by (3S)-malyl-CoA thioesterase: mcl1 (FIV09_01380).
(12) From the product of step 9: Propanoyl-CoA => (S)-Methylmalonyl-CoA. ATP + Propanoyl-CoA + HCO3- <=> ADP + Orthophosphate + (S)-Methylmalonyl-CoA (R01859, EC 6.4.1.3). Catalysed by propionyl-CoA carboxylase alpha subunit: accA2 (FIV09_11370); propionyl-CoA carboxylase beta subunit: accD2 (FIV09_11395).
(13) (S)-Methylmalonyl-CoA => (R)-Methylmalonyl-CoA. (R)-Methylmalonyl-CoA <=> (S)-Methylmalonyl-CoA (R02765, EC 5.1.99.1). Catalysed by methylmalonyl-CoA/ethylmalonyl-CoA epimerase: FIV09_00565.
(14) (R)-Methylmalonyl-CoA <=> Succinyl-CoA (R00833, EC 5.4.99.2). Catalysed by methylmalonyl-CoA mutase: scpA3 (FIV09_11355).

## Reaction sequence 2
(1) Acetyl-CoA + Oxaloacetate <=> Citrate. Citrate + CoA <=> Acetyl-CoA + H2O + Oxaloacetate (R00351, EC 2.3.3.1). Catalysed by citrate synthase: gltA1 (FIV09_06590).
(2) Citrate => Isocitrate. Citrate <=> cis-Aconitate + H2O (R01325, EC 4.2.1.3). Catalysed by aconitate hydratase: acnA (FIV09_07800). Then: Isocitrate <=> cis-Aconitate + H2O (R01900, EC 4.2.1.3). Catalysed by aconitate hydratase: acnA. Alternatively: Citrate <=> Isocitrate (R01324, EC 4.2.1.3). Catalysed by aconitate hydratase: acnA.
(3) Isocitrate => 2-Oxoglutarate. Isocitrate + NADP+ <=> Oxalosuccinate + NADPH + H+ (R01899, EC 1.1.1.42). Catalysed by isocitrate dehydrogenase: icd (FIV09_19360). Then: Oxalosuccinate <=> 2-Oxoglutarate + CO2 (R00268, EC 1.1.1.42). Catalysed by isocitrate dehydrogenase: icd. Alternatively: Isocitrate + NADP+ <=> 2-Oxoglutarate + CO2 + NADPH + H+ (R00267, EC 1.1.1.42). Catalysed by isocitrate dehydrogenase: icd.
(4) 2-Oxoglutarate + Enzyme N6-(lipoyl)lysine => [Dihydrolipoyllysine-residue succinyltransferase] S-succinyldihydrolipoyllysine. 2-Oxoglutarate + Thiamin diphosphate <=> 3-Carboxy-1-hydroxypropyl-ThPP + CO2 (R00621, EC 1.2.4.2). Catalysed by 2-oxoglutarate dehydrogenase E1 component: sucA (FIV09_01335). Then: 3-Carboxy-1-hydroxypropyl-ThPP + Enzyme N6-(lipoyl)lysine <=> [Dihydrolipoyllysine-residue succinyltransferase] S-succinyldihydrolipoyllysine + Thiamin diphosphate (R03316, EC 1.2.4.2). Catalysed by 2-oxoglutarate dehydrogenase E1 component: sucA. Alternatively: 2-Oxoglutarate + Enzyme N6-(lipoyl)lysine <=> [Dihydrolipoyllysine-residue succinyltransferase] S-succinyldihydrolipoyllysine + CO2 (R01700, EC 1.2.4.2). Catalysed by 2-oxoglutarate dehydrogenase E1 component: sucA.
(5) [Dihydrolipoyllysine-residue succinyltransferase] S-succinyldihydrolipoyllysine => Succinyl-CoA + Enzyme N6-(dihydrolipoyl)lysine. Succinyl-CoA + Enzyme N6-(dihydrolipoyl)lysine <=> CoA + [Dihydrolipoyllysine-residue succinyltransferase] S-succinyldihydrolipoyllysine (R02570, EC 2.3.1.61). Catalysed by 2-oxoglutarate dehydrogenase E2 component (dihydrolipoamide succinyltransferase): sucB (FIV09_01330).
(6) Enzyme N6-(dihydrolipoyl)lysine => Enzyme N6-(lipoyl)lysine. Enzyme N6-(dihydrolipoyl)lysine + NAD+ <=> Enzyme N6-(lipoyl)lysine + NADH + H+ (R07618, EC 1.8.1.4). Catalysed by dihydrolipoyl dehydrogenase: lpdA (FIV09_00385), lpd3 (FIV09_01315).
(7) Succinyl-CoA <=> Succinate. ATP + Succinate + CoA <=> ADP + Orthophosphate + Succinyl-CoA (R00405, EC 6.2.1.5). Catalysed by succinyl-CoA synthetase alpha subunit: sucD (FIV09_01340); succinyl-CoA synthetase beta subunit: sucC (FIV09_01350).
(8) Succinate <=> Fumarate. Quinone + Succinate <=> Hydroquinone + Fumarate (R02164, EC 1.3.5.1). Catalysed by succinate dehydrogenase flavoprotein subunit: sdhA (FIV09_01415); succinate dehydrogenase iron-sulfur subunit: sdhB (FIV09_01445); succinate dehydrogenase cytochrome b subunit: sdhC (FIV09_01405); succinate dehydrogenase membrane anchor subunit: FIV09_01410.
(9) Fumarate <=> (S)-Malate. (S)-Malate <=> Fumarate + H2O (R01082, EC 4.2.1.2). Catalysed by fumarate hydratase, class I: fumB (FIV09_11965); fumarate hydratase, class II: fumC (FIV09_06210).
(10) (S)-Malate <=> Oxaloacetate. (S)-Malate + NAD+ <=> Oxaloacetate + NADH + H+ (R00342, EC 1.1.1.37). Catalysed by malate dehydrogenase: mdh1 (FIV09_01365).

## Reaction sequence 3
(1) Glycerone phosphate <=> D-Glyceraldehyde 3-phosphate. D-Glyceraldehyde 3-phosphate <=> Glycerone phosphate (R01015, EC 5.3.1.1). Catalysed by triosephosphate isomerase (TIM): tpiA (FIV09_05240).
(2) D-Glyceraldehyde 3-phosphate <=> 3-Phospho-D-glyceroyl phosphate. D-Glyceraldehyde 3-phosphate + Orthophosphate + NAD+ <=> 3-Phospho-D-glyceroyl phosphate + NADH + H+ (R01061, EC 1.2.1.12). Catalysed by glyceraldehyde 3-phosphate dehydrogenase (phosphorylating): gap2 (FIV09_04055), gap3 (FIV09_09970), gapA (FIV09_09980).
(3) 3-Phospho-D-glyceroyl phosphate <=> 3-Phospho-D-glycerate. ATP + 3-Phospho-D-glycerate <=> ADP + 3-Phospho-D-glyceroyl phosphate (R01512, EC 2.7.2.3). Catalysed by phosphoglycerate kinase: pgk (FIV09_04800).
(4) 3-Phospho-D-glycerate <=> 2-Phospho-D-glycerate. 2-Phospho-D-glycerate <=> 3-Phospho-D-glycerate (R01518, EC 5.4.2.12). Catalysed by 2,3-bisphosphoglycerate-independent phosphoglycerate mutase: gpmI (FIV09_00610).
(5) 2-Phospho-D-glycerate <=> Phosphoenolpyruvate. 2-Phospho-D-glycerate <=> Phosphoenolpyruvate + H2O (R00658, EC 4.2.1.11). Catalysed by enolase 1/2/3: eno (FIV09_06490).
(6) Phosphoenolpyruvate => Pyruvate. ATP + Pyruvate <=> ADP + Phosphoenolpyruvate (R00200, EC 2.7.1.40). Catalysed by pyruvate kinase: ttuE (FIV09_13750).

## Reaction sequence 4
(1) D-Fructose 6-phosphate + D-Glyceraldehyde 3-phosphate <=> D-Erythrose 4-phosphate + D-Xylulose 5-phosphate (R01067, EC 2.2.1.1). Catalysed by transketolase: tktA (FIV09_09950).
(2) D-Erythrose 4-phosphate + D-Fructose 6-phosphate <=> Sedoheptulose 7-phosphate + D-Glyceraldehyde 3-phosphate. Sedoheptulose 7-phosphate + D-Glyceraldehyde 3-phosphate <=> D-Erythrose 4-phosphate + D-Fructose 6-phosphate (R08575, EC 2.2.1.2). Catalysed by transaldolase: tal (FIV09_14605).
(3) Sedoheptulose 7-phosphate + D-Glyceraldehyde 3-phosphate <=> D-Ribose 5-phosphate + D-Xylulose 5-phosphate (R01641, EC 2.2.1.1). Catalysed by transketolase: tktA.
(4) D-Xylulose 5-phosphate <=> D-Ribulose 5-phosphate. D-Ribulose 5-phosphate <=> D-Xylulose 5-phosphate (R01529, EC 5.1.3.1). Catalysed by ribulose-phosphate 3-epimerase: rpe (FIV09_02755).
(5) D-Ribulose 5-phosphate <=> D-Ribose 5-phosphate. D-Ribose 5-phosphate <=> D-Ribulose 5-phosphate (R01056, EC 5.3.1.6). Catalysed by ribose 5-phosphate isomerase A: rpiA (FIV09_04335).

## Reaction sequence 5
(1) beta-D-Glucose 6-phosphate => D-Glucono-1,5-lactone 6-phosphate. beta-D-Glucose 6-phosphate + NADP+ <=> D-Glucono-1,5-lactone 6-phosphate + NADPH + H+ (R02736, EC 1.1.1.363, 1.1.1.49). Catalysed by glucose-6-phosphate 1-dehydrogenase: zwf (FIV09_06535).
(2) D-Glucono-1,5-lactone 6-phosphate => 6-Phospho-D-gluconate. D-Glucono-1,5-lactone 6-phosphate + H2O <=> 6-Phospho-D-gluconate (R02035, EC 3.1.1.31). Catalysed by 6-phosphogluconolactonase: pgl (FIV09_06540).
(3) 6-Phospho-D-gluconate => 2-Dehydro-3-deoxy-6-phospho-D-gluconate. 6-Phospho-D-gluconate <=> 2-Dehydro-3-deoxy-6-phospho-D-gluconate + H2O (R02036, EC 4.2.1.12). Catalysed by phosphogluconate dehydratase: edd (FIV09_07510).
(4) 2-Dehydro-3-deoxy-6-phospho-D-gluconate <=> D-Glyceraldehyde 3-phosphate + Pyruvate (R05605, EC 4.1.2.14). Catalysed by 2-dehydro-3-deoxyphosphogluconate aldolase / (4S)-4-hydroxy-2-oxoglutarate aldolase: eda (FIV09_07505).

## Reaction sequence 6
(1) Glycine + Lipoylprotein <=> [Protein]-S8-aminomethyldihydrolipoyllysine + CO2 (R03425, EC 1.4.4.2). Catalysed by glycine cleavage system P protein (glycine dehydrogenase): gcvP (FIV09_04530).
(2) [Protein]-S8-aminomethyldihydrolipoyllysine + Tetrahydrofolate <=> Dihydrolipoylprotein + 5,10-Methylenetetrahydrofolate + Ammonia (R04125, EC 2.1.2.10). Catalysed by glycine cleavage system T protein (aminomethyltransferase): gcvT1 (FIV09_04520).
(3) Dihydrolipoylprotein => Lipoylprotein. Dihydrolipoylprotein + NAD+ <=> Lipoylprotein + NADH + H+ (R03815, EC 1.8.1.4). Catalysed by dihydrolipoyl dehydrogenase: lpdA, lpd3.
(4) From the substrate of step 2: Glycine + Tetrahydrofolate => Ammonia + 5,10-Methylenetetrahydrofolate. Glycine + Tetrahydrofolate + NAD+ <=> 5,10-Methylenetetrahydrofolate + Ammonia + CO2 + NADH + H+ (R01221, EC 1.4.1.27). Catalysed by glycine cleavage system P protein (glycine dehydrogenase): gcvP; dihydrolipoyl dehydrogenase: lpdA, lpd3; glycine cleavage system T protein (aminomethyltransferase): gcvT1; glycine cleavage system H protein: gcvH (FIV09_04525).

## Reaction sequence 7
(1) 3-Phospho-D-glycerate => 3-Phosphonooxypyruvate. 3-Phospho-D-glycerate + NAD+ <=> 3-Phosphonooxypyruvate + NADH + H+ (R01513, EC 1.1.1.95). Catalysed by D-3-phosphoglycerate dehydrogenase / 2-oxoglutarate reductase: serA (FIV09_00970).
(2) 3-Phosphonooxypyruvate => O-Phospho-L-serine. O-Phospho-L-serine + 2-Oxoglutarate <=> 3-Phosphonooxypyruvate + L-Glutamate (R04173, EC 2.6.1.52). Catalysed by phosphoserine aminotransferase: serC (FIV09_00965).
(3) O-Phospho-L-serine => L-Serine. O-Phospho-L-serine + H2O <=> L-Serine + Orthophosphate (R00582, EC 3.1.3.3). Catalysed by phosphoserine phosphatase: serB (FIV09_00960).

## Reaction sequence 8
(1) L-Serine => O-Acetyl-L-serine. L-Serine + Acetyl-CoA <=> O-Acetyl-L-serine + CoA (R00586, EC 2.3.1.30). Catalysed by serine O-acetyltransferase: cysE (FIV09_04305).
(2) O-Acetyl-L-serine + Hydrogen sulfide => L-Cysteine. O-Acetyl-L-serine + Hydrogen sulfide <=> L-Cysteine + Acetate (R00897, EC 2.5.1.47). Catalysed by cysteine synthase: cysK (FIV09_06260).

## Reaction sequence 9
(1) (S)-Malate <=> Pyruvate + CO2. (S)-Malate + NADP+ <=> Pyruvate + CO2 + NADPH + H+ (R00216, EC 1.1.1.40). Catalysed by malate dehydrogenase (oxaloacetate-decarboxylating)(NADP+): maeB (FIV09_03075), tme (FIV09_17895).
(2) Pyruvate => Phosphoenolpyruvate. ATP + Pyruvate + Orthophosphate <=> AMP + Phosphoenolpyruvate + Diphosphate (R00206, EC 2.7.9.1). Catalysed by pyruvate, orthophosphate dikinase: ppdK (FIV09_10640).

## Reaction sequence 10 (genes listed for only part of it)
(1) Acetyl-CoA => Malonyl-CoA. ATP + Acetyl-CoA + HCO3- <=> ADP + Orthophosphate + Malonyl-CoA (R00742, EC 6.4.1.2). Catalysed by acetyl-CoA carboxylase, biotin carboxylase subunit: accC (FIV09_13345); acetyl-CoA carboxylase carboxyl transferase subunit alpha: accA3 (FIV09_16290); acetyl-CoA carboxylase carboxyl transferase subunit beta: accD1 (FIV09_01295); acetyl-CoA carboxylase biotin carboxyl carrier protein: accB (FIV09_13340).
(2) Malonyl-CoA => 3-Oxopropanoate. Reaction R00740. No gene is listed for this step.
(3) 3-Oxopropanoate => 3-Hydroxypropanoate. Reaction R09289. No gene is listed for this step.
(4) 3-Hydroxypropanoate => 3-Hydroxypropionyl-CoA. Reaction R09286. No gene is listed for this step.
(5) 3-Hydroxypropionyl-CoA => Propenoyl-CoA. 3-Hydroxypropionyl-CoA <=> Propenoyl-CoA + H2O (R03045, EC 4.2.1.17). Catalysed by 3-hydroxyacyl-CoA dehydrogenase / enoyl-CoA hydratase / 3-hydroxybutyryl-CoA epimerase: fadJ2 (FIV09_13625).
(6) Propenoyl-CoA => Propanoyl-CoA. Reaction R00919. No gene is listed for this step.
(7) Propanoyl-CoA => (S)-Methylmalonyl-CoA. Reaction R01859 (accA2, accD2), as in step 12 of reaction sequence 1.
(8) (S)-Methylmalonyl-CoA => (R)-Methylmalonyl-CoA. Reaction R02765 (FIV09_00565), as in step 13 of reaction sequence 1.
(9) (R)-Methylmalonyl-CoA => Succinyl-CoA. Reaction R00833 (scpA3), as in step 14 of reaction sequence 1.
(10) Succinyl-CoA <=> Succinate. Reaction R00406. No gene is listed for this step.
(11) Succinate <=> Fumarate. Reaction R02164 (sdhA, sdhB, sdhC, FIV09_01410), as in step 8 of reaction sequence 2.
(12) Fumarate <=> (S)-Malate. Reaction R01082 (fumB, fumC), as in step 9 of reaction sequence 2.
(13) (S)-Malate <=> L-Malyl-CoA. Reaction R00406. No gene is listed for this step.
(14) L-Malyl-CoA <=> Acetyl-CoA + Glyoxylate. Reaction R00473 (mcl2), as in step 10 of reaction sequence 1.
(15) From the product of step 6: Propanoyl-CoA <=> L-erythro-3-Methylmalyl-CoA. Reaction R00934 (mcl2), as in step 9 of reaction sequence 1.
(16) L-erythro-3-Methylmalyl-CoA <=> 2-Methylfumaryl-CoA. Reaction R05076 (FIV09_01395), as in step 8 of reaction sequence 1.
(17) 2-Methylfumaryl-CoA <=> 3-Methylfumaryl-CoA (R09283, EC 5.4.1.3). Catalysed by 2-methylfumaryl-CoA isomerase: frc2 (FIV09_02235).
(18) 3-Methylfumaryl-CoA => (3S)-Citramalyl-CoA. 3-Methylfumaryl-CoA + H2O <=> (3S)-Citramalyl-CoA (R09282, EC 4.2.1.153). Catalysed by 3-methylfumaryl-CoA hydratase: FIV09_02230, FIV09_12810.
(19) (3S)-Citramalyl-CoA <=> Acetyl-CoA + Pyruvate (R00237, EC 4.1.3.25). Catalysed by malyl-CoA/(S)-citramalyl-CoA lyase: mcl2.

## Reaction sequence 11 (genes listed for only part of it)
(1) CO2 + D-Ribulose 1,5-bisphosphate => 3-Phospho-D-glycerate. Reaction R00024. No gene is listed for this step.
(2) 3-Phospho-D-glycerate <=> 3-Phospho-D-glyceroyl phosphate. Reaction R01512 (pgk), as in step 3 of reaction sequence 3.
(3) 3-Phospho-D-glyceroyl phosphate <=> D-Glyceraldehyde 3-phosphate. Reaction R01061 (gap2, gap3, gapA), as in step 2 of reaction sequence 3.
(4) D-Glyceraldehyde 3-phosphate <=> Glycerone phosphate. Reaction R01015 (tpiA), as in step 1 of reaction sequence 3.
(5) D-Glyceraldehyde 3-phosphate + Glycerone phosphate <=> D-Fructose 1,6-bisphosphate. D-Fructose 1,6-bisphosphate <=> Glycerone phosphate + D-Glyceraldehyde 3-phosphate (R01068, EC 4.1.2.13). Catalysed by fructose-bisphosphate aldolase, class I: fda (FIV09_11455).
(6) D-Fructose 1,6-bisphosphate => D-Fructose 6-phosphate. D-Fructose 1,6-bisphosphate + H2O <=> D-Fructose 6-phosphate + Orthophosphate (R00762, EC 3.1.3.11). Catalysed by fructose-1,6-bisphosphatase II / sedoheptulose-1,7-bisphosphatase: glpX (FIV09_07375).
(7) D-Fructose 6-phosphate + D-Glyceraldehyde 3-phosphate <=> D-Erythrose 4-phosphate + D-Xylulose 5-phosphate. Reaction R01067 (tktA), as in step 1 of reaction sequence 4.
(8) D-Erythrose 4-phosphate + Glycerone phosphate => Sedoheptulose 1,7-bisphosphate. Sedoheptulose 1,7-bisphosphate <=> Glycerone phosphate + D-Erythrose 4-phosphate (R01829, EC 4.1.2.13). Catalysed by fructose-bisphosphate aldolase, class I: fda.
(9) From the product of step 7: D-Erythrose 4-phosphate + D-Fructose 6-phosphate <=> Sedoheptulose 7-phosphate + D-Glyceraldehyde 3-phosphate. Reaction R08575 (tal), as in step 2 of reaction sequence 4.
(10) From the product of step 8: Sedoheptulose 1,7-bisphosphate => Sedoheptulose 7-phosphate. Sedoheptulose 1,7-bisphosphate + H2O <=> Sedoheptulose 7-phosphate + Orthophosphate (R01845, EC 3.1.3.11, 3.1.3.37). Catalysed by fructose-1,6-bisphosphatase II / sedoheptulose-1,7-bisphosphatase: glpX.
(11) Sedoheptulose 7-phosphate + D-Glyceraldehyde 3-phosphate <=> D-Ribose 5-phosphate + D-Xylulose 5-phosphate. Reaction R01641 (tktA), as in step 3 of reaction sequence 4.
(12) D-Ribose 5-phosphate <=> D-Ribulose 5-phosphate. Reaction R01056 (rpiA), as in step 5 of reaction sequence 4.
(13) From the product of step 11: D-Xylulose 5-phosphate <=> D-Ribulose 5-phosphate. Reaction R01529 (rpe), as in step 4 of reaction sequence 4.
(14) D-Ribulose 5-phosphate => D-Ribulose 1,5-bisphosphate. Reaction R01523. No gene is listed for this step.

## Reaction sequence 12 (genes listed for only part of it)
(1) beta-D-Glucose 6-phosphate => D-Glucono-1,5-lactone 6-phosphate. Reaction R02736 (zwf), as in step 1 of reaction sequence 5. Alternatively: beta-D-Glucose 6-phosphate + NAD+ <=> D-Glucono-1,5-lactone 6-phosphate + NADH + H+ (R10907, EC 1.1.1.363). Catalysed by glucose-6-phosphate 1-dehydrogenase: zwf.
(2) D-Glucono-1,5-lactone 6-phosphate => 6-Phospho-D-gluconate. Reaction R02035 (pgl), as in step 2 of reaction sequence 5.
(3) 6-Phospho-D-gluconate => D-Ribulose 5-phosphate. Reaction R01528 or R10221. No gene is listed for this step.
(4) D-Ribulose 5-phosphate <=> D-Xylulose 5-phosphate. Reaction R01529 (rpe), as in step 4 of reaction sequence 4.
(5) From the product of step 3: D-Ribulose 5-phosphate <=> D-Ribose 5-phosphate. Reaction R01056 (rpiA), as in step 5 of reaction sequence 4.
(6) D-Ribose 5-phosphate + D-Xylulose 5-phosphate <=> Sedoheptulose 7-phosphate + D-Glyceraldehyde 3-phosphate. Reaction R01641 (tktA), as in step 3 of reaction sequence 4.
(7) Sedoheptulose 7-phosphate + D-Glyceraldehyde 3-phosphate <=> D-Erythrose 4-phosphate + D-Fructose 6-phosphate. Reaction R08575 (tal), as in step 2 of reaction sequence 4.
(8) D-Erythrose 4-phosphate + D-Xylulose 5-phosphate <=> D-Fructose 6-phosphate + D-Glyceraldehyde 3-phosphate. Reaction R01067 (tktA), as in step 1 of reaction sequence 4.
(9) D-Fructose 6-phosphate <=> alpha-D-Glucose 6-phosphate. alpha-D-Glucose 6-phosphate <=> D-Fructose 6-phosphate (R13199, EC 5.3.1.9). Catalysed by glucose-6-phosphate isomerase: pgi (FIV09_06545).
(10) alpha-D-Glucose 6-phosphate <=> beta-D-Glucose 6-phosphate (R02739, EC 5.3.1.9). Catalysed by glucose-6-phosphate isomerase: pgi.

## Reaction sequence 13 (genes listed for only part of it)
(1) Glycine => L-Serine. 5,10-Methylenetetrahydrofolate + Glycine + H2O <=> Tetrahydrofolate + L-Serine (R00945, EC 2.1.2.1). Catalysed by glycine hydroxymethyltransferase: glyA1 (FIV09_03005).
(2) L-Serine => Hydroxypyruvate. L-Serine + Glyoxylate <=> Hydroxypyruvate + Glycine (R00588, EC 2.6.1.45). Catalysed by alanine-glyoxylate transaminase / serine-glyoxylate transaminase / serine-pyruvate transaminase: FIV09_07300, FIV09_12740.
(3) Hydroxypyruvate => D-Glycerate. Reaction R01388. No gene is listed for this step.
(4) D-Glycerate => 2-Phospho-D-glycerate. D-Glycerate + ATP <=> 2-Phospho-D-glycerate + ADP (R08572, EC 2.7.1.165). Catalysed by glycerate 2-kinase: ttuD1 (FIV09_02570), ttuD2 (FIV09_07135).
(5) 2-Phospho-D-glycerate <=> Phosphoenolpyruvate. Reaction R00658 (eno), as in step 5 of reaction sequence 3.
(6) Phosphoenolpyruvate => Oxaloacetate. Reaction R00345. No gene is listed for this step.
(7) Oxaloacetate <=> (S)-Malate. Reaction R00342 (mdh1), as in step 10 of reaction sequence 2.
(8) (S)-Malate => L-Malyl-CoA. Reaction R01256. No gene is listed for this step.
(9) L-Malyl-CoA <=> Glyoxylate. Reaction R00473 (mcl2), as in step 10 of reaction sequence 1.
(10) Glyoxylate => Glycine. Reaction R00588 (FIV09_07300, FIV09_12740), as in step 2 of reaction sequence 13.

## Further reactions
  Crotonoyl-CoA <=> (S)-3-Hydroxybutanoyl-CoA. (S)-3-Hydroxybutanoyl-CoA <=> Crotonoyl-CoA + H2O (R03026, EC 4.2.1.150, 4.2.1.17). Catalysed by short-chain-enoyl-CoA hydratase: echA2 (FIV09_18265); 3-hydroxyacyl-CoA dehydrogenase / enoyl-CoA hydratase / 3-hydroxybutyryl-CoA epimerase: fadJ2.
  (S)-3-Hydroxybutanoyl-CoA <=> Acetoacetyl-CoA. (S)-3-Hydroxybutanoyl-CoA + NAD+ <=> Acetoacetyl-CoA + NADH + H+ (R01975, EC 1.1.1.35). Catalysed by 3-hydroxyacyl-CoA dehydrogenase / enoyl-CoA hydratase / 3-hydroxybutyryl-CoA epimerase: fadJ2; 3-hydroxyacyl-CoA dehydrogenase: fadB (FIV09_02785), fadJ1 (FIV09_13260).
  Pyruvate => Oxaloacetate. ATP + Pyruvate + HCO3- <=> ADP + Orthophosphate + Oxaloacetate (R00344, EC 6.4.1.1). Catalysed by pyruvate carboxylase: cfiB (FIV09_14670).
  alpha-D-Glucose => alpha-D-Glucose 6-phosphate. ATP + alpha-D-Glucose <=> ADP + alpha-D-Glucose 6-phosphate (R01786, EC 2.7.1.2). Catalysed by glucokinase: glk (FIV09_09705).
  Glyoxylate + L-Glutamate => 2-Oxoglutarate + Glycine. Glycine + 2-Oxoglutarate <=> Glyoxylate + L-Glutamate (R00372, EC 2.6.1.44). Catalysed by alanine-glyoxylate transaminase / serine-glyoxylate transaminase / serine-pyruvate transaminase: FIV09_07300, FIV09_12740.
  Glyoxylate => Glycine. L-Alanine + Glyoxylate <=> Pyruvate + Glycine (R00369, EC 2.6.1.44). Catalysed by alanine-glyoxylate transaminase / serine-glyoxylate transaminase / serine-pyruvate transaminase: FIV09_07300, FIV09_12740.
  Acetate => Acetyl-CoA. ATP + Acetate + CoA <=> AMP + Diphosphate + Acetyl-CoA (R00235, EC 6.2.1.1). Catalysed by acetyl-CoA synthetase: acsA1 (FIV09_04895), acsA2 (FIV09_09635), acsA3 (FIV09_13330).
  Formate + Tetrahydrofolate => 10-Formyltetrahydrofolate. Tetrahydrofolate + Formate + ATP <=> ADP + Orthophosphate + 10-Formyltetrahydrofolate (R00943, EC 6.3.4.3). Catalysed by formate--tetrahydrofolate ligase: fhs (FIV09_00345).
  10-Formyltetrahydrofolate => 5,10-Methenyltetrahydrofolate. 5,10-Methenyltetrahydrofolate + H2O <=> 10-Formyltetrahydrofolate + H+ (R01655, EC 3.5.4.9). Catalysed by methylenetetrahydrofolate dehydrogenase (NADP+) / methenyltetrahydrofolate cyclohydrolase: folD (FIV09_00335).
  5,10-Methenyltetrahydrofolate => 5,10-Methylenetetrahydrofolate. 5,10-Methylenetetrahydrofolate + NADP+ <=> 5,10-Methenyltetrahydrofolate + NADPH (R01220, EC 1.5.1.5). Catalysed by methylenetetrahydrofolate dehydrogenase (NADP+) / methenyltetrahydrofolate cyclohydrolase: folD.
  5,10-Methylenetetrahydrofolate => 5-Methyltetrahydrofolate. 5-Methyltetrahydrofolate + NAD+ <=> 5,10-Methylenetetrahydrofolate + NADH + H+ (R07168, EC 1.5.1.54). Catalysed by methylenetetrahydrofolate reductase (NADH): metF (FIV09_04060), FIV09_11315.
  3-Oxopropanoate => Acetyl-CoA. 3-Oxopropanoate + CoA + NAD+ <=> Acetyl-CoA + CO2 + NADH + H+ (R00705, EC 1.2.1.18, 1.2.1.27). Catalysed by malonate-semialdehyde dehydrogenase (acetylating) / methylmalonate-semialdehyde dehydrogenase: mmsA (FIV09_10010).
  3-Oxopropanoate => Acetyl-CoA. 3-Oxopropanoate + CoA + NADP+ <=> Acetyl-CoA + CO2 + NADPH + H+ (R00706, EC 1.2.1.18). Catalysed by malonate-semialdehyde dehydrogenase (acetylating) / methylmalonate-semialdehyde dehydrogenase: mmsA.
  Trimethylamine => 2-(Methylthio)ethanesulfonate. Trimethylamine + Coenzyme M <=> 2-(Methylthio)ethanesulfonate + Dimethylamine (R09124, EC 2.1.1.250). Catalysed by trimethylamine---corrinoid protein Co-methyltransferase: FIV09_10055.
  2-Dehydro-3-deoxy-D-gluconate => 2-Dehydro-3-deoxy-6-phospho-D-gluconate. ATP + 2-Dehydro-3-deoxy-D-gluconate <=> ADP + 2-Dehydro-3-deoxy-6-phospho-D-gluconate (R01541, EC 2.7.1.45). Catalysed by 2-dehydro-3-deoxygluconokinase: kdgK2 (FIV09_18810).
  Oxaloacetate => Phosphoenolpyruvate. ATP + Oxaloacetate <=> ADP + Phosphoenolpyruvate + CO2 (R00341, EC 4.1.1.49). Catalysed by phosphoenolpyruvate carboxykinase (ATP): pckA (FIV09_15410).
  D-Ribose 5-phosphate <=> 5-Phospho-alpha-D-ribose 1-diphosphate. ATP + D-Ribose 5-phosphate <=> AMP + 5-Phospho-alpha-D-ribose 1-diphosphate (R01049, EC 2.7.6.1). Catalysed by ribose-phosphate pyrophosphokinase: prs (FIV09_15745).
  2-Oxoglutarate <=> L-Glutamate. L-Glutamate + NADP+ + H2O <=> 2-Oxoglutarate + Ammonia + NADPH + H+ (R00248, EC 1.4.1.3). Catalysed by glutamate dehydrogenase (NAD(P)+): gdhA (FIV09_13540).
  (Z)-But-2-ene-1,2,3-tricarboxylate <=> (2S,3R)-3-Hydroxybutane-1,2,3-tricarboxylate. (2S,3R)-3-Hydroxybutane-1,2,3-tricarboxylate <=> (Z)-But-2-ene-1,2,3-tricarboxylate + H2O (R04425, EC 4.2.1.99). Catalysed by aconitate hydratase A / 2-methylisocitrate dehydratase: acnA.
  (S)-Malate <=> Acetyl-CoA + Glyoxylate. (S)-Malate + CoA <=> Acetyl-CoA + H2O + Glyoxylate (R00472, EC 2.3.3.9). Catalysed by malate synthase: glcB (FIV09_05965).
  Pyruvate => Acetyl-CoA. Pyruvate + CoA + NAD+ <=> Acetyl-CoA + CO2 + NADH + H+ (R00209, EC 1.2.1.104). Catalysed by pyruvate dehydrogenase E1 component subunit alpha: acoA (FIV09_04325); pyruvate dehydrogenase E1 component subunit beta: bfmBAB (FIV09_04320); pyruvate dehydrogenase E1 component: aceE (FIV09_00375); dihydrolipoyl dehydrogenase: lpdA, lpd3; pyruvate dehydrogenase E2 component (dihydrolipoyllysine-residue acetyltransferase): aceF (FIV09_00380).
  (S)-3-Hydroxybutanoyl-CoA <=> Acetoacetyl-CoA. (S)-3-Hydroxybutanoyl-CoA + NADP+ <=> Acetoacetyl-CoA + NADPH + H+ (R01976, EC 1.1.1.157). Catalysed by 3-hydroxybutyryl-CoA dehydrogenase: mmgB (FIV09_02165).
  2-Oxoglutarate => Succinyl-CoA. 2-Oxoglutarate + CoA + NAD+ <=> Succinyl-CoA + CO2 + NADH + H+ (R08549, EC 1.2.1.105). Catalysed by 2-oxoglutarate dehydrogenase E1 component: sucA; dihydrolipoyl dehydrogenase: lpdA, lpd3; 2-oxoglutarate dehydrogenase E2 component (dihydrolipoamide succinyltransferase): sucB.
  alpha-D-Glucose 6-phosphate <=> beta-D-Fructose 6-phosphate (R02740, EC 5.3.1.9). Catalysed by glucose-6-phosphate isomerase: pgi.
  L-Serine => Ammonia + Pyruvate. L-Serine <=> Pyruvate + Ammonia (R00220, EC 4.3.1.17, 4.3.1.19). Catalysed by L-serine dehydratase: tdcG (FIV09_04330); threonine dehydratase: tdcB2 (FIV09_13575), ilvA (FIV09_17740).
  Formate => CO2. Formate + NAD+ <=> H+ + CO2 + NADH (R00519, EC 1.17.1.9). Catalysed by formate dehydrogenase major subunit: fdhF (FIV09_00760), fdnG (FIV09_14060); formate dehydrogenase iron-sulfur subunit: fdhB1 (FIV09_14065); formate dehydrogenase subunit gamma: fdnI (FIV09_14070); formate dehydrogenase beta subunit: hndC (FIV09_03080).
  Formaldehyde => Formate. S-Formylglutathione + H2O <=> Formate + Glutathione (R00527, EC 3.1.2.12). Catalysed by S-formylglutathione hydrolase: fghA (FIV09_01205).
  Formaldehyde => Formate. S-(Hydroxymethyl)glutathione + NAD+ <=> S-Formylglutathione + NADH + H+ (R06983, EC 1.1.1.284). Catalysed by S-(hydroxymethyl)glutathione dehydrogenase / alcohol dehydrogenase: flhA (FIV09_03535), FIV09_13250.
  Links beta-D-Glucose and D-Glucono-1,5-lactone. beta-D-Glucose + NAD+ <=> D-Glucono-1,5-lactone + NADH + H+ (R01520, EC 1.1.1.47). Catalysed by glucose 1-dehydrogenase: xecD (FIV09_11620).
  Links beta-D-Glucose and D-Glucono-1,5-lactone. beta-D-Glucose + NADP+ <=> D-Glucono-1,5-lactone + NADPH + H+ (R01521, EC 1.1.1.47). Catalysed by glucose 1-dehydrogenase: xecD.

The pathway described above: Carbon metabolism - Roseivivax sp. THAF197b
KEGG pathway rot01200
Class: Pathway map

Carbon metabolism is the most basic aspect of life. This map presents an overall view of central carbon metabolism, where the number of carbons is shown for each compound denoted by a circle, excluding a cofactor (CoA, CoM, THF, or THMPT) that is replaced by an asterisk. The map contains carbon utilization pathways of glycolysis (map00010), pentose phosphate pathway (map00030), and citrate cycle (map00020), and six known carbon fixation pathways (map00710 and map00720) as well as some pathways of methane metabolism (map00680). The six carbon fixation pathways are: (1) reductive pentose phosphate cycle (Calvin cycle) in plants and cyanobacteria that perform oxygenic photosynthesis, (2) reductive citrate cycle in photosynthetic green sulfur bacteria and some chemolithoautotrophs, (3) 3-hydroxypropionate bi-cycle in photosynthetic green nonsulfur bacteria, two variants of 4-hydroxybutyrate pathways in Crenarchaeota called (4) hydroxypropionate-hydroxybutyrate cycle and (5) dicarboxylate-hydroxybutyrate cycle, and (6) reductive acetyl-CoA pathway in methanogenic bacteria.

## Modules complete in this genome
  Serine biosynthesis, glycerate-3P => serine (M00020)
  Cysteine biosynthesis, serine => cysteine (M00021)
  Citrate cycle, first carbon oxidation, oxaloacetate => 2-oxoglutarate (M00010)
  Citrate cycle, second carbon oxidation, 2-oxoglutarate => oxaloacetate (M00011)
  Glycolysis, core module involving three-carbon compounds (M00002)
  PRPP biosynthesis, ribose-5P => PRPP (M00005)
  Pentose phosphate pathway, non-oxidative phase, fructose-6P => ribose-5P (M00007)
  Entner-Doudoroff pathway, glucose-6P => glyceraldehyde-3P + pyruvate (M00008)
  Citrate cycle (TCA cycle, Krebs cycle) (M00009)
  Ethylmalonyl pathway (M00373)
  Propanoyl-CoA metabolism, propanoyl-CoA => succinyl-CoA (M00741)
  Glycine cleavage system (M00621)
  Pyruvate oxidation, pyruvate => acetyl-CoA (M00307)
  CAM (Crassulacean acid metabolism), light (M00169)
